AGORA2 Staphylococcus hominis subsp hominis C80: Thiamine metabolism
Organism: Staphylococcus hominis subsp hominis C80
16 reactions and 19 genes.

1. 4-amino-5-hydroxymethyl-2-methylpyrimidine synthetase (AHMMPS)
   5-amino-1-(5-phospho-D-ribosyl)imidazole + H2O -> 4-Amino-5-hydroxymethyl-2-methylpyrimidine + glycolaldehyde + 0.5 O2 + phosphate  (cytosol)
   Genes: g.1455.peg.1870

2. hydroxymethylpyrimidine kinase (ATP) (HMPK1), EC 2.7.1.49
   4-Amino-5-hydroxymethyl-2-methylpyrimidine + ATP -> 4-Amino-2-methyl-5-phosphomethylpyrimidine + ADP + H+  (cytosol)
   Genes: 435837.3.peg.843

3. phosphomethylpyrimidine kinase (PMPK), EC 2.7.4.7
   4-Amino-2-methyl-5-phosphomethylpyrimidine + ATP -> 2-Methyl-4-amino-5-hydroxymethylpyrimidine diphosphate + ADP  (cytosol)
   Genes: 435837.3.843_18.peg

4. thiamine-phosphate diphosphorylase (TMPPP), EC 2.5.1.3
   2-Methyl-4-amino-5-hydroxymethylpyrimidine diphosphate + 4-Methyl-5-(2-phosphoethyl)-thiazole + H+ -> Diphosphate + Thiamin monophosphate  (cytosol)
   Genes: 435837.3.peg.490 or 435837.3.peg.845

5. thiamine-phosphate kinase (TMPK), EC 2.7.4.16
   ATP + Thiamin monophosphate -> ADP + Thiamine diphosphate  (cytosol)
   Genes: g.1455.peg.40

6. Thiamine-phosphate diphosphorylase (TMPPP_1)
   2-Methyl-4-amino-5-hydroxymethylpyrimidine diphosphate + 4-Methyl-5-[2-(phosphonooxy)ethyl]-1,3-thiazole-2-carboxylate + 2 H+ <-> CO2 + Diphosphate + Thiamin monophosphate  (cytosol)
   Genes: 435837.3.490_5.peg or 435837.3.845_5.peg

7. 4-amino-2-methyl-5-phosphomethylpyrimidine synthetase (AMPMS2)
   5-amino-1-(5-phospho-D-ribosyl)imidazole + H2O + NAD+ -> 4-Amino-2-methyl-5-phosphomethylpyrimidine + 2 Formate + 3 H+ + NADH  (cytosol)
   Genes: 435837.3.peg.206

8. 4-amino-2-methyl-5-phosphomethylpyrimidine synthetase (AMPMS3)
   5-amino-1-(5-phospho-D-ribosyl)imidazole + S-Adenosyl-L-methionine -> 4-Amino-2-methyl-5-phosphomethylpyrimidine + carbon monoxide + 5-Deoxyadenosine + Formate + 2 H+ + L-methionine  (cytosol)
   Genes: 435837.3.206_16.peg

9. Glycine oxidase (GLYO), EC 1.4.3.19
   Glycine + O2 -> Hydrogen peroxide + Iminoglycine  (cytosol)
   Genes: 435837.3.489.peg

10. Thiazole synthase (DXYTST)
   1-deoxy-D-xylulose 5-phosphate + Iminoglycine + Thiocarboxy-[ThiS protein] <-> 2-[(2R,5Z)-2-Carboxy-4-methylthiazol-5(2H)-ylidene]ethyl phosphate + 2 H2O + H+ + [ThiS protein]  (cytosol)
   Genes: 435837.3.487.peg

11. GLYO1 (GLYO1i)
   Glycine + H2O + O2 -> glyoxylate + Hydrogen peroxide + Ammonium  (cytosol)
   Genes: g.1455.peg.1186

12. tRNA uracil 4-sulfurtransferase (THII)
   Adenylyl-[ThiS protein] + S-sulfanylcysteine-[IscS protein] + NADPH <-> AMP + HS-[IscS protein] + NADP+ + Thiocarboxy-[ThiS protein]  (cytosol)
   Genes: 435837.3.1222_21.peg

13. thiazole phosphate synthesis (THZPSN)
   ATP + L-cysteine + 1-deoxy-D-xylulose 5-phosphate + L-tyrosine -> 4-Hydroxy-benzyl alcohol + 4-Methyl-5-(2-phosphoethyl)-thiazole + L-alanine + AMP + CO2 + H2O + H+ + Diphosphate  (cytosol)
   Genes: 435837.3.peg.487

14. Thiamin Pyrophosphokinase (Ec 2.7.6.2) (TMDPK)
   ATP + Thiamin -> AMP + H+ + Thiamine diphosphate  (cytosol)
   Genes: g.1455.peg.431

15. thiaminase (TMN), EC 3.5.99.2
   H2O + Thiamin -> 4-Amino-5-hydroxymethyl-2-methylpyrimidine + 4-Methyl-5-(2-hydroxyethyl)-thiazole + H+  (cytosol)
   Genes: g.1455.peg.2045 or g.1455.peg.1920

16. hydroxyethylthiazole kinase (HETZK), EC 2.7.1.50
   4-Methyl-5-(2-hydroxyethyl)-thiazole + ATP -> 4-Methyl-5-(2-phosphoethyl)-thiazole + ADP + H+  (cytosol)
   Genes: g.1455.peg.2113

Genes: g.1455.peg.1870, 435837.3.peg.206, 435837.3.206_16.peg, 435837.3.487.peg, 435837.3.489.peg, g.1455.peg.1186, g.1455.peg.2113, 435837.3.peg.843, 435837.3.843_18.peg, 435837.3.1222_21.peg, 435837.3.peg.487, g.1455.peg.431, g.1455.peg.2045, g.1455.peg.1920, g.1455.peg.40, 435837.3.peg.490, 435837.3.peg.845, 435837.3.490_5.peg, 435837.3.845_5.peg